One subsystem of Lactobacillus delbrueckii subsp. delbrueckii DSM 20074 = JCM 1012 (Tjmoutinho/Lactobacillus), a genome-scale metabolic model of Lactobacillus delbrueckii subsp. delbrueckii DSM 20074 = JCM 1012: 6 reactions and 6 genes.
The model file names no subsystems; reactions are grouped by the subsystem or pathway that their identifiers have in BiGG, VMH, KEGG or MetaCyc, so a group may be only a fragment of its pathway.

reaction | equation | compartment | EC | gene rule | PMID
(S)-2-Methyl-3-oxopropanoyl-CoA:pyruvate carboxyltransferase | Pyruvate + D-methylmalonyl-CoA ⇌ Oxaloacetate + Propionyl-CoA | cytosol | 2.1.3.1 | 1423823_._4_._peg_._508 | -
Malonyl-CoA:pyruvate carboxytransferase | Pyruvate + Malonyl-CoA ⇌ Acetyl-CoA + Oxaloacetate | cytosol | 2.1.3.1 | 1423823_._4_._peg_._508 | -
propanoyl-CoA:phosphate propanoyltransferase | Phosphate + Propionyl-CoA ⇌ CoA + Propionyl phosphate | cytosol | 2.3.1.-, 2.3.1.222, 2.3.1.8 | 1423823_._4_._peg_._158 | -
ATP:propanoate phosphotransferase | ATP + Propionate ⇌ ADP + Propionyl phosphate | cytosol | 2.7.2.1, 2.7.2.15 | 1423823_._4_._peg_._195 | -
3-oxopropanoate:NADP+ oxidoreductase (CoA-malonylating) | NADP + CoA + 3-Oxopropanoate ⇌ NADPH + H+ + Malonyl-CoA | cytosol | 1.2.1.-, 1.2.1.18, 1.2.1.75 | 1423823_._4_._peg_._800 | -
2-Hydroxybutyrate:NAD+ oxidoreductase | NAD + 2-Hydroxybutyrate ⇌ NADH + H+ + 2-Oxobutyrate | cytosol | 1.1.1.27 | 1423823_._4_._peg_._1646 or 1423823_._4_._peg_._1671 | -

Subsystem: Propanoate metabolism